Lysine metabolism in Streptococcus pneumoniae SPNA45
Subsystem of AGORA2 Streptococcus pneumoniae SPNA45, a genome-scale metabolic model of Streptococcus pneumoniae SPNA45, version 2.01. It holds 8 reactions and 8 genes.

1. 4-hydroxy-tetrahydrodipicolinate synthase (4HTHDS)
   L-Aspartate 4-semialdehyde + Pyruvate <=> 4-hydroxy-tetrahydrodipicolinate + H2O + H+  (cytosol)
   Genes: 869309.3.2.peg or 869309.3.756.peg

2. 4-hydroxy-tetrahydrodipicolinate reductase (4HTHDR)
   4-hydroxy-tetrahydrodipicolinate + H+ + NADH <=> H2O + NAD+ + 2,3,4,5-Tetrahydrodipicolinate  (cytosol)
   Genes: 869309.3.512.peg

3. L,L-diaminopimelate aminotransferase (irreversible) (26DAPLLATi)
   L-glutamate + H2O + H+ + 2,3,4,5-Tetrahydrodipicolinate => LL-2,6-Diaminoheptanedioate + 2-Oxoglutarate  (cytosol)
   Genes: 869309.3.1116.peg

4. Acetyl-L,L-diaminopimelate aminotransferase (ACEDIPIT), EC 2.6.1.-
   2-Oxoglutarate + N6-Acetyl-LL-2,6-diaminoheptanedioate <=> N Acetyl L 2 amino 6 oxopimelate + L-glutamate  (cytosol)
   Genes: 869309.3.1115.peg

5. 2,3,4,5-Tetrahydrodipicolinate conversion to L-2-Amino-6-oxopimelate (spontaneous) (L2A6OD2s)
   H2O + H+ + 2,3,4,5-Tetrahydrodipicolinate => L-2-Amino-6-oxopimelate  (cytosol)

6. N-acetyl-L,L-diaminopimelate deacetylase irreversible (DAPDAi)
   H2O + N6-Acetyl-LL-2,6-diaminoheptanedioate => LL-2,6-Diaminoheptanedioate + Acetate  (cytosol)
   Genes: SPNA45_RS00645

7. diaminopimelate decarboxylase (DAPDC), EC 4.1.1.20
   meso-2,6-Diaminoheptanedioate + H+ => CO2 + L-lysine  (cytosol)
   Genes: SPNA45_RS01460

8. lysine decarboxylase (LYSDC), EC 4.1.1.18
   H+ + L-lysine => 1,5-Diaminopentane + CO2  (cytosol)
   Genes: SPNA45_RS06880